AGORA 1.03 Methyloversatilis universalis FAM5: Nitrogen metabolism
Organism: Methyloversatilis universalis FAM5
8 reactions and 7 genes.

reaction | equation | compartment | EC | gene rule | PMID
carbamate hydro-lyase | Cyanate + Water → Carbamate | cytosol | - | g.3.peg.964 | -
carbamate hydro-lyase | Carbamate + 2 proton ⇌ carbon dioxide + Ammonium | cytosol | - | g.3.peg.964 | -
nitric oxide dioxygenase | Nicotinamide adenine dinucleotide - reduced + 2 Nitric oxide + 2 O2 → proton + Nicotinamide adenine dinucleotide + 2 Nitrate | cytosol | 1.14.12.17 | g.3.peg.61 | -
Nitrate reductase (Ubiquinol-8) | 2 proton [cytosol] + Nitrate [cytosol] + Ubiquinol-8 [cytosol] → Water [cytosol] + 2 proton [extracellular space] + Nitrite [cytosol] + Ubiquinone-8 [cytosol] | several | - | 1000565.3.peg.2198 and 1000565.3.peg.2199 and 1000565.3.peg.2200 and 1000565.3.peg.2201 | -
Nitrate reductase (Menaquinol-8) | 2 proton [cytosol] + Menaquinol 8 [cytosol] + Nitrate [cytosol] → Water [cytosol] + 2 proton [extracellular space] + Menaquinone 8 [cytosol] + Nitrite [cytosol] | several | - | 1000565.3.peg.2198 and 1000565.3.peg.2199 and 1000565.3.peg.2200 and 1000565.3.peg.2201 | -
nitrate reductase NADH | proton + Nicotinamide adenine dinucleotide - reduced + Nitrate → Water + Nicotinamide adenine dinucleotide + Nitrite | cytosol | - | 1000565.3.peg.804 | -
nitrate reductase NADPH | proton + Nicotinamide adenine dinucleotide phosphate - reduced + Nitrate → Water + Nicotinamide adenine dinucleotide phosphate + Nitrite | cytosol | - | 1000565.3.peg.804 | -
nitric oxide dioxygenase | Nicotinamide adenine dinucleotide phosphate - reduced + 2 Nitric oxide + 2 O2 → proton + Nicotinamide adenine dinucleotide phosphate + 2 Nitrate | cytosol | 1.14.12.17 | g.3.peg.61 | -